Riboflavin metabolism in Gardnerella vaginalis 409-05
Subsystem of 553190.4 (emmamglass/PATHGENN), a genome-scale metabolic model of Gardnerella vaginalis 409-05. It holds 3 reactions and 3 genes.
The model file names no subsystems; reactions are grouped by the subsystem or pathway that their identifiers have in BiGG, VMH, KEGG or MetaCyc, so a group may be only a fragment of its pathway.
Gene identifiers with a prefix, such as gva:HMPREF0424_0288, appear to be sequence matches in KEGG and can belong to other species.

1. ATP:riboflavin 5'-phosphotransferase (rxn32424_c), EC 2.7.1.26
   Riboflavin + ATP <=> ADP + FMN  (cytosol)
   Genes: gva:HMPREF0424_0288 or sbr:SY1_23010

2. ATP:FMN adenylyltransferase (rxn33129_c), EC 2.7.7.2
   ATP + FMN => FAD + PPi  (cytosol)
   Genes: gva:HMPREF0424_0288 or sbr:SY1_23010

3. 5-amino-6-(5-phosphoribitylamino)uracil phosphatase (rxn31834_c), EC 3.1.3.-, 3.1.3.104
   5-Amino-6--5-phosphoribitylaminouracil + H2O => 4--1-D-Ribitylamino-5-aminouracil + Phosphate  (cytosol)
   Genes: lbw:C3V36_08805

Genes: gva:HMPREF0424_0288, sbr:SY1_23010, lbw:C3V36_08805